m9-EX_ac_e:3.33-deletion_CraContext_Model (extrevaro/e-merlin), a genome-scale metabolic model of Escherichia coli str. K-12 substr. MG1655: subsystems with one or two reactions
The model file names no subsystems; reactions are grouped by the subsystem or pathway that their identifiers have in BiGG, VMH, KEGG or MetaCyc, so a group may be only a fragment of its pathway.

1. 3-oxoadipyl-CoA thiolase, EC 2.3.1.16, 2.3.1.174
   CoA + 3-Oxoadipyl-CoA -> Acetyl-CoA + Succinyl-CoA  (cytosol)
   Genes: paaJ [b1397]
Subsystem: Benzoate degradation

1. Trans-aconitate methyltransferase, EC 2.1.1.144
   Trans-Aconitate + S-Adenosyl-L-methionine -> E-3-carboxy-2-pentenedioate 6-methyl ester + S-Adenosyl-L-homocysteine  (cytosol)
   Genes: tam [b1519]
Subsystem: Alternate Carbon

1. Betaine-aldehyde dehydrogenase, EC 1.2.1.8
   Betaine aldehyde + H2O + NAD+ -> Glycine betaine + 2 H+ + NADH  (cytosol)
   Genes: betB [b0312]
Subsystem: Glycine, serine and threonine metabolism

1. Betaine-aldehyde dehydrogenase, EC 1.2.1.8
   Betaine aldehyde + H2O + NADP+ -> Glycine betaine + 2 H+ + NADPH  (cytosol)
   Genes: betB [b0312]
Subsystem: Alternate Carbon and Nitrogen source, Amines and Polyamines Metabolism

1. Choline dehydrogenase, EC 1.1.1, 1.1.1.1
   Choline C5H14NO + NAD+ -> Betaine aldehyde + H+ + NADH  (cytosol)
   Genes: betA [b0311]
Subsystem: Other Amino Acid Metabolism

1. Flavodoxin reductase (NADPH)
   2 Flavodoxin semi oxidized + NADPH -> 2 Flavodoxin reduced + H+ + NADP+  (cytosol)
   Genes: (fldA [b0684] and fpr [b3924]) or (fldB [b2895] and fpr [b3924])
Subsystem: Iron uptake and metabolism

1. HCO3 equilibration reaction, EC 4.2.1.1
   CO2 + H2O <-> H+ + Bicarbonate  (cytosol)
   Genes: can [b0126] or cynT [b0339]
Subsystem: Butanoate metabolism

1. Glutathione peridoxase, EC 1.11.1.9
   2 Reduced glutathione + Hydrogen peroxide -> Oxidized glutathione + 2 H2O  (cytosol)
   Genes: btuE [b1710]
Subsystem: Glutathione metabolism

1. Selenophosphate synthase, EC 2.7.9.3
   ATP C10H12N5O13P3 + H2O + Selenide -> AMP C10H12N5O7P + Phosphate + Selenophosphate  (cytosol)
   Genes: selD [b1764]
Subsystem: Selenoamino acid metabolism

1. Hydrogen peroxide reductase (thioredoxin), EC 1.11.1.15, 1.11.1.16
   Hydrogen peroxide + Reduced thioredoxin -> 2 H2O + Oxidized thioredoxin  (cytosol)
   Genes: btuE [b1710] or (bcp [b2480] and trxC [b2582]) or (bcp [b2480] and trxA [b3781])
Subsystem: Cofactor and Prosthetic Group Metabolism